Arnold2014_fum2_Cntl_Loopless_tpt1 (HAHerrmann/FluxSamplingCol0Fum2): isoleucine synthesis
Organism: Arabidopsis thaliana
6 reactions and 9 genes.

1. Thr dehydratase, EC 4.3.1.19
   Threonine → 2-Oxobutanoate + Ammonia  (chloroplast)
   Genes: 4*(OMR1) Closed in the default model.

2. AL synthase, EC 2.2.1.6
   2-Oxobutanoate + 2-(alpha-Hydroxyethyl)thiamine diphosphate → 2-Aceto-2-hydroxybutanoate + ThPP, Thiamine pyrophosphate  (chloroplast)
   Genes: 2*(CSR1) Closed in the default model.

3. Ketol-acid reductoisomerase, EC 1.1.1.86
   2-Aceto-2-hydroxybutanoate → (R)-3-Hydroxy-3-methyl-2-oxopentanoate  (chloroplast)
   Genes: AT3G58610 Closed in the default model.

4. Ketol-acid reductoisomerase, EC 1.1.1.86
   NADPH + H+, proton + (R)-3-Hydroxy-3-methyl-2-oxopentanoate → NADP+ + 2,3-Dihydroxy-3-methylpentanoate  (chloroplast)
   Genes: AT3G58610 Closed in the default model.

5. DH-acid dehydratase, EC 4.2.1.9
   2,3-Dihydroxy-3-methylpentanoate → 3-Methyl-2-oxopentanoate + H2O, water  (chloroplast)
   Genes: AT3G23940 Closed in the default model.

6. B.-chain-aa transaminase, EC 2.6.1.42
   Glutamate + 3-Methyl-2-oxopentanoate → Isoleucine + alpha-Ketoglutarate, 2-Oxoglutarate  (chloroplast)
   Genes: BCAT3 or BCAT-2 or ATBCAT-5 Closed in the default model.